Cardiolipin Biosynthesis CL(a-15:0/17:0/a-17:0/i-20:0) (SMP0224532)

Organism: Homo sapiens
Category: Metabolite Pathway / Metabolic

Reactions among these elements
1. Dihydroxyacetone phosphate + NADH => Glycerol 3-phosphate + NAD; catalysed by Glycerol-3-phosphate dehydrogenase [NAD(+)], cytoplasmic (GPD1)

Proteins
Glycerol-3-phosphate dehydrogenase [NAD(+)], cytoplasmic (GPD1, P21695); 1-Acyl-sn-glycerol-3-phosphate acyltransferase epsilon (AGPAT5, Q9NUQ2); Phosphatidate cytidylyltransferase 2 (CDS2, O95674); CDP-diacylglycerol--glycerol-3-phosphate 3-phosphatidyltransferase, mitochondrial (PGS1, Q32NB8); Phosphatidylglycerophosphatase and protein-tyrosine phosphatase 1 (PTPMT1, Q8WUK0); Cardiolipin synthase (CRLS1, Q9UJA2); Glycerol-3-phosphate acyltransferase

Genes in the diagram
GPAM

Metabolites
Anteisopentadecanoyl-CoA; CDP-DG(a-17:0/i-20:0); Coenzyme A; Cytidine monophosphate; Cytidine triphosphate; Dihydroxyacetone phosphate; Glycerol 3-phosphate; Heptadecanoyl-CoA; Hydrogen Ion; NAD; NADH; PG(16:0/16:0); Phosphate; Pyrophosphate; Water

Summary
Cardiolipin (CL) is an important component of the inner mitochondrial membrane where it constitutes about 20% of the total lipid composition. It is essential for the optimal function of numerous enzymes that are involved in mitochondrial energy metabolism (Wikipedia). Cardiolipin biosynthesis occurs mainly in the mitochondria, but there also exists an alternative synthesis route for CDP-diacylglycerol that takes place in the endoplasmic reticulum. This second route may supplement this pathway. All membrane-localized enzymes are coloured dark green in the image. First, dihydroxyacetone phosphate (or glycerone phosphate) from glycolysis is used by the cytosolic enzyme glycerol-3-phosphate dehydrogenase [NAD(+)] to synthesize sn-glycerol 3-phosphate. Second, the mitochondrial outer membrane enzyme glycerol-3-phosphate acyltransferase esterifies an acyl-group to the sn-1 position of sn-glycerol 3-phosphate to form 1-acyl-sn-glycerol 3-phosphate (lysophosphatidic acid or LPA). Third, the enzyme 1-acyl-sn-glycerol-3-phosphate acyltransferase converts LPA into phosphatidic acid (PA or 1,2-diacyl-sn-glycerol 3-phosphate) by esterifying an acyl-group to the sn-2 position of the glycerol backbone. PA is then transferred to the inner mitochondrial membrane to continue cardiolipin synthesis. Fourth, magnesium-dependent phosphatidate cytidylyltransferase catalyzes the conversion of PA into CDP-diacylglycerol. Fifth, CDP-diacylglycerol--glycerol-3-phosphate 3-phosphatidyltransferase synthesizes phosphatidylglycerophosphate (PGP). Sixth, phosphatidylglycerophosphatase and protein-tyrosine phosphatase dephosphorylates PGP to form phosphatidylglycerol (PG). Last, cardiolipin synthase catalyzes the synthesis of cardiolipin by transferring a phosphatidyl group from a second CDP-diacylglycerol to PG. It requires a divalent metal cation cofactor.

References
PMID 16678169, PMID 21173190, PMID 22409430, PMID 18238778, PMID 16460752, PMID 24549054, PMID 7772607, PMID 14702039, PMID 17974005